# ABC transporters - Lacticaseibacillus paracasei subsp. paracasei
KEGG pathway lpap02010
Organism: Lacticaseibacillus paracasei subsp. paracasei (Prokaryotes > Bacteria > Bacilli > Lacticaseibacillus)
Projected from a reference pathway through KEGG orthologs, so not all of it need apply to this organism.
Class: Environmental Information Processing > Membrane transport

The ATP-binding cassette (ABC) transporters form one of the largest known protein families, and are widespread in bacteria, archaea, and eukaryotes. They couple ATP hydrolysis to active transport of a wide variety of substrates such as ions, sugars, lipids, sterols, peptides, proteins, and drugs. The structure of a prokaryotic ABC transporter usually consists of three components; typically two integral membrane proteins each having six transmembrane segments, two peripheral proteins that bind and hydrolyze ATP, and a periplasmic (or lipoprotein) substrate-binding protein. Many of the genes for the three components form operons as in fact observed in many bacterial and archaeal genomes. On the other hand, in a typical eukaryotic ABC transporter, the membrane spanning protein and the ATP-binding protein are fused, forming a multi-domain protein with the membrane-spanning domain (MSD) and the nucleotide-binding domain (NBD).

[Interactions and regulation (reference wiring, genes placed by orthology)]
- Orthophosphate is linked to the complex of LBPC_0879 [pstB]/LBPC_0880 [pstB] + LBPC_0878 [pstA] + LBPC_0877 [pstC] + LBPC_1214 [pstS]/LBPC_0876 [pstS] (relation type not given).
- L-Glutamine is linked to the complex of LBPC_2792 [glnQ] + LBPC_2793 [glnH]/LBPC_2794 [glnH] (relation type not given).
- Orthophosphoric monoester is linked to the complex of LBPC_2353 [phnC] + LBPC_2355 [phnE]/LBPC_2354 [phnE] + LBPC_2352 [phnD] (relation type not given).
- Alkanesulfonate is linked to the complex of LBPC_2359 [ssuB] + LBPC_2360 [ssuC] + LBPC_2356 [ssuA] (relation type not given).
- L-Aspartate/L-Glutamate/L-Glutamine is linked to the complex of LBPC_1961 [peb1A] + LBPC_1959 [peb1B]/LBPC_1960 [peb1B] + LBPC_1962 [peb1C] (relation type not given).
- Spermidine/Putrescine is linked to the complex of LBPC_0944 [potA] + LBPC_0945 [potB] + LBPC_0946 [potC] + LBPC_0947 [potD] (relation type not given).
- Fe3+ is linked to the complex of LBPC_1149 [afuC] + LBPC_1150 [afuB] + LBPC_1148 [afuA] (relation type not given).
- L-Cystine is linked to the complex of LBPC_0519 [tcyB] + LBPC_0518 [tcyA] (relation type not given).
- L-Cystine is linked to the complex of LBPC_0353 [tcyN] + LBPC_0355 [tcyM] + LBPC_0356 [tcyL] + LBPC_0354 [tcyK] (relation type not given).
- Bacitracin is linked to the complex of LBPC_1659 [bceA] + LBPC_1658 [bceB] (relation type not given).
- L-Arginine/L-Lysine/L-Histidine is linked to the complex of LBPC_1268 [artQ]/LBPC_2756 [artQ] + LBPC_1269 [artR] (relation type not given).
- Maltose/Maltodextrin is linked to LBPC_0930 [msmX] (relation type not given).
- Betaine/Choline/L-Proline is linked to the complex of LBPC_2081 [proV] + LBPC_2080 [proW] + LBPC_2079 [proX] (relation type not given).
- Betaine/Choline/L-Proline is linked to the complex of LBPC_0050 [opuA]/LBPC_2575 [opuA] + LBPC_0047 [opuBD]/LBPC_0049 [opuBD] + LBPC_0048 [opuC]/LBPC_2576 [opuC] (relation type not given).
- Galactose oligosaccharide/Cyclomaltodextrin/Maltodextrin is linked to LBPC_0930 [msmX] (relation type not given).
- L-Lysine is linked to the complex of LBPC_2782 [lysY] + LBPC_2781 [lysX1] (relation type not given).
- L-Valine/L-Leucine/L-Isoleucine is linked to the complex of LBPC_0257 [livF] + LBPC_0256 [livG] + LBPC_0255 [livM] + LBPC_0254 [livH] + LBPC_0253 [livK] (relation type not given).
- Bacitracin is linked to the complex of LBPC_1341 [braD] + LBPC_1340 [braE] (relation type not given).
- Melibiose/Raffinose/Isomaltotriose is linked to LBPC_0930 [msmX] (relation type not given).
- Mannitol/D-Sorbitol is linked to LBPC_0930 [msmX] (relation type not given).
- D-Methionine is linked to the complex of LBPC_1104 [metN] + LBPC_1105 [metI] + LBPC_1102 [metQ]/LBPC_1103 [metQ]/LBPC_0380 [metQ] (relation type not given).
- Sucrose/Maltose/alpha,alpha-Trehalose is linked to LBPC_0930 [msmX] (relation type not given).
- Oligopeptide is linked to the complex of LBPC_2005 [oppF]/LBPC_1843 [oppF] + LBPC_2006 [oppD]/LBPC_1844 [oppD] + LBPC_2007 [oppC]/LBPC_1846 [oppC] + LBPC_2008 [oppB]/LBPC_1847 [oppB] + LBPC_1131 [oppA] group (LBPC_1131 [oppA], LBPC_0176 [oppA], LBPC_0296 [oppA], LBPC_2009 [oppA], LBPC_1848 [oppA], LBPC_2744 [oppA]) (relation type not given).
- Cellobiose is linked to LBPC_0930 [msmX] (relation type not given).
- alpha-1,5-L-Arabinobiose/alpha-1,5-L-Arabinotriose/alpha-1,5-L-Arabinotetraose is linked to LBPC_0930 [msmX] (relation type not given).
- Chitobiose is linked to LBPC_0930 [msmX] (relation type not given).
- Manganese is linked to the complex of LBPC_2333 [mntA] + LBPC_2332 [mntB] + LBPC_2331 [mntC] (relation type not given).
- D-Glucose/D-Mannose is linked to LBPC_0930 [msmX] (relation type not given).
- AI-2/D-Ribose/D-Xylose is linked to the complex of LBPC_0310 [rbsA] + LBPC_0311 [rbsC] + LBPC_0312 [rbsB] (relation type not given).
- Biotin is linked to LBPC_2150 [bioY] (relation type not given).
- Biotin is linked to the complex of LBPC_0300 [ecfT]/LBPC_2436 [ecfT] + LBPC_2438 [ecfA1] + LBPC_2150 [bioY] + LBPC_2437 [ecfA2] (relation type not given).
- sn-Glycerol 3-phosphate is linked to the complex of LBPC_2706 [ugpC] + LBPC_2704 [ugpE] + LBPC_2705 [ugpA] + LBPC_2703 [ugpB] (relation type not given).

[Genes]
- LBPC_2356: nitrate/sulfonate/bicarbonate ABC transporter substrate binding component [K15553]
- LBPC_2360: nitrate/sulfonate/bicarbonate ABC transporter permease component [K15554]
- LBPC_2359: nitrate/sulfonate/bicarbonate ABC transporter ATP-binding component [K15555; EC 7.6.2.14]
- LBPC_1148: ABC transporter substrate binding component [K02012]
- LBPC_1150: ABC transporter permease component [K02011]
- LBPC_1149: ABC transporter ATP-binding component [K02010; EC 7.2.2.7]
- LBPC_0947: spermidine/putrescine ABC transporter substrate binding component [K11069]
- LBPC_0946: spermidine/putrescine ABC transporter permease component [K11070]
- LBPC_0945: spermidine/putrescine ABC transporter permease component [K11071]
- LBPC_0944: spermidine/putrescine ABC transporter ATP-binding component [K11072; EC 7.6.2.11]
- LBPC_2079: glycine/betaine/carnitine ABC transporter substrate binding component [K02002]
- LBPC_2080: glycine/betaine/carnitine ABC transporter permease component [K02001]
- LBPC_2081: glycine/betaine/carnitine ABC transporter ATP-binding component [K02000; EC 7.6.2.9]
- LBPC_0048: glycine betaine/carnitine/choline ABC transporter substrate binding component [K05845]
- LBPC_2576: glycine/betaine ABC transporter permease and substrate binding components [K05845]
- LBPC_0047: glycine betaine/carnitine/choline ABC transporter ATP-binding component [K05846]
- LBPC_0049: glycine betaine/carnitine/choline ABC transporter permease component [K05846]
- LBPC_0050: glycine betaine/carnitine/choline ABC transporter ATP-binding component [K05847; EC 7.6.2.9]
- LBPC_2575: glycine/betaine ABC transporter ATP-binding component [K05847; EC 7.6.2.9]
- LBPC_0930: ABC transporter ATP-binding component [K10112; EC 7.5.2.-]
- LBPC_0312: ribose ABC transporter substrate binding component [K10439]
- LBPC_0311: ribose ABC transporter permease component [K10440]
- LBPC_0310: ribose ABC transporter ATP-binding component [K10441; EC 7.5.2.7]
- LBPC_0309: D-ribose pyranase [K06726; EC 5.4.99.62]
- LBPC_2703: glycerol-3-phosphate ABC transporter substrate binding component [K05813]
- LBPC_2705: glycerol-3-phosphate ABC transporter permease component [K05814]
- LBPC_2704: glycerol-3-phosphate ABC transporter permease component [K05815]
- LBPC_2706: glycerol-3-phosphate ABC transporter ATP-binding component [K05816; EC 7.6.2.10]
- LBPC_1214: phosphate ABC transporter substrate binding component [K02040]
- LBPC_0876: phosphate ABC transporter substrate binding component [K02040]
- LBPC_0877: phosphate ABC transporter permease component [K02037]
- LBPC_0878: phosphate ABC transporter permease component [K02038]
- LBPC_0879: phosphate ABC transporter ATP-binding component [K02036; EC 7.3.2.1]
- LBPC_0880: phosphate ABC transporter ATP-binding component [K02036; EC 7.3.2.1]
- LBPC_2352: ABC transporter substrate binding component [K02044]
- LBPC_2355: ABC transporter permease component [K02042]
- LBPC_2354: ABC transporter permease component [K02042]
- LBPC_2353: ABC transporter ATP-binding component [K02041; EC 7.3.2.2]
- LBPC_2793: amino acid ABC transporter permease component [K10036]
- LBPC_2794: amino acid ABC transporter permease component [K10036]
- LBPC_2792: amino acid ABC transporter ATP-binding component [K10038; EC 7.4.2.1]
- LBPC_1961: amino acid ABC transporter substrate binding component [K10039]
- LBPC_1959: amino acid ABC transporter permease component [K10040]
- LBPC_1960: amino acid ABC transporter permease component [K10040]
- LBPC_1962: amino acid ABC transporter ATP-binding component [K10041; EC 7.4.2.1]
- LBPC_0518: ABC transporter substrate binding component [K02424]
- LBPC_0519: ABC transporter permease component [K10009]
- LBPC_0354: amino acid ABC transporter substrate binding component [K16957]
- LBPC_0356: amino acid ABC transporter permease component [K16958]
- LBPC_0355: amino acid ABC transporter permease component [K16959]
- LBPC_0353: amino acid ABC transporter ATP-binding component [K16960; EC 7.4.2.1]
- LBPC_1268: amino acid ABC transporter permease and substrate binding components [K17077]
- LBPC_2756: amino acid ABC transporter permease component [K17077]
- LBPC_1269: amino acid ABC transporter ATP-binding component [K23060; EC 7.4.2.1]
- LBPC_2781: amino acid ABC transporter permease component [K17073]
- LBPC_2782: amino acid ABC transporter ATP-binding component [K17076]
- LBPC_0253: branched-chain amino acid ABC transporter substrate binding component [K01999]
- LBPC_0254: branched-chain amino acid ABC transporter permease component [K01997]
- LBPC_0255: branched-chain amino acid ABC transporter permease component [K01998]
- LBPC_0256: branched-chain amino acid ABC transporter ATP-binding component [K01995]
- LBPC_0257: branched-chain amino acid ABC transporter ATP-binding component [K01996]
- LBPC_1102: metal ion ABC transporter substrate binding component [K02073]
- LBPC_1103: metal ion ABC transporter substrate binding component [K02073]
- LBPC_0380: ABC transporter substrate binding component [K02073]
- LBPC_1105: metal ion ABC transporter permease component [K02072]
- LBPC_1104: metal ion ABC transporter ATP-binding component [K02071]
- LBPC_1131: oligopeptide ABC transporter substrate binding component [K15580]
- LBPC_0176: oligopeptide ABC transporter substrate binding component [K15580]
- LBPC_0296: oligopeptide ABC transporter substrate binding component [K15580]
- LBPC_2009: oligopeptide ABC transporter substrate binding component [K15580]
- LBPC_1848: oligopeptide ABC transporter substrate binding component [K15580]
- LBPC_2744: oligopeptide ABC transporter substrate binding component [K15580]
- LBPC_2008: oligopeptide ABC transporter permease component [K15581]
- LBPC_1847: oligopeptide ABC transporter permease component [K15581]
- LBPC_2007: oligopeptide ABC transporter permease component [K15582]
- LBPC_1846: oligopeptide ABC transporter permease component [K15582]
- LBPC_2006: oligopeptide ABC transporter ATP-binding component [K15583]
- LBPC_1844: oligopeptide ABC transporter ATP-binding component [K15583]
- LBPC_2005: oligopeptide ABC transporter ATP-binding component [K10823]
- LBPC_1843: oligopeptide ABC transporter ATP-binding component [K10823]
- LBPC_2331: manganese ABC transporter substrate binding component [K19975]
- LBPC_2332: manganese ABC transporter permease component [K19976]
- LBPC_2333: manganese ABC transporter ATP-binding component [K19973; EC 7.2.2.5]
- LBPC_2150: conserved hypothetical protein [K03523]
- LBPC_0300: cobalt ABC transporter permease component [K16785]
- LBPC_2436: cobalt ABC transporter permease component [K16785]
- LBPC_2438: cobalt ABC transporter ATP-binding component [K16786; EC 7.-.-.-]
- LBPC_2437: cobalt ABC transporter ATP-binding component [K16787; EC 7.-.-.-]
- LBPC_0562: multidrug ABC transporter permease component [K11051]
- LBPC_0563: multidrug ABC transporter ATP-binding component [K11050]
- LBPC_1658: antimicrobial peptide ABC transporter permease component [K11632]
- LBPC_1659: antimicrobial peptide ABC transporter ATP-binding component [K11631]
- LBPC_1340: antimicrobial peptide ABC transporter permease component [K19084]
- LBPC_1341: antimicrobial peptide ABC transporter ATP-binding component [K19083]
- LBPC_0872: cell-division associated ABC transporter permease component [K09811]
- LBPC_0871: cell-division associated ABC transporter ATP-binding component [K09812]
- LBPC_2173: conserved hypothetical protein [K16919]
- LBPC_2174: putative multidrug ABC transporter ATP-binding component [K16921]
- LBPC_1515: multidrug ABC transporter ATP-binding and permease components [K18889]
- LBPC_1514: multidrug ABC transporter ATP-binding and permease components [K18890]
- LBPC_2067: ABC transporter ATP-binding component [K18104; EC 7.6.2.2]
- LBPC_0540: putative multidrug ABC transporter ATP-binding and permease components [K18891]
- LBPC_0541: putative multidrug ABC transporter ATP-binding and permease components [K18892]
- LBPC_1072: multidrug ABC transporter ATP-binding and permease components [K18887]
- LBPC_0378: ABC transporter ATP-binding component [K18887]
- LBPC_0377: ABC transporter ATP-binding component [K18888]
- LBPC_1073: multidrug ABC transporter ATP-binding and permease components [K18888]
- LBPC_2299: bacteriocin ABC transporter ATP-binding and permease components [K20344]
- LBPC_2133: cytochrome D ABC transporter ATP-binding and permease components [K16012]
- LBPC_2134: cytochrome D ABC transporter ATP-binding and permease components [K16013]
- LBPC_0553: putative ABC transporter ATP-binding component [K19350]
